One subsystem of Path2Models BMID000000141631, a genome-scale metabolic model of Rhizobium etli (strain CFN 42 / ATCC 51251): 27 reactions and 65 genes.
The model assigns no subsystems; reactions are grouped by the KEGG pathway of their KEGG reaction, so a group may be only a fragment of its pathway. Arrows are two-way because the pipeline did not curate directions.

1. L-Glutamate:ammonia ligase (ADP-forming), EC 6.3.1.2
   H(+) + L-glutamine zwitterion + ADP + phosphate ⇌ NH4(+) + ATP + L-glutamate  (intracellular)
   Genes: RHE_CH00706 or RHE_CH01315 or RHE_CH02102 or RHE_CH02886 or RHE_CH03104 or RHE_PE00418 or RHE_CH02311 or MetaCyc_GJJ0_5135_MONOMER or MetaCyc_GJJ0_712_MONOMER or MetaCyc_GJJ0_1324_MONOMER or MetaCyc_GJJ0_2113_MONOMER or MetaCyc_GJJ0_2899_MONOMER or MetaCyc_GJJ0_3118_MONOMER

2. L-Glutamate:NADP+ oxidoreductase (transaminating), EC 1.4.1.13
   H(+) + 2-oxoglutarate + L-glutamine zwitterion + NADPH ⇌ NADP(+) + 2 L-glutamate  (intracellular)
   Genes: RHE_CH03277 or RHE_CH03565 or RHE_CH03566 or RHE_CH02998 or RHE_CH04105 or RHE_PC00186 or RHE_CH00758 or MetaCyc_GJJ0_5136_MONOMER or MetaCyc_GJJ0_3581_MONOMER or MetaCyc_GJJ0_3580_MONOMER

3. L-glutamate:NAD+ oxidoreductase (transaminating), EC 1.4.1.14
   H(+) + NADH(2-) + 2-oxoglutarate + L-glutamine zwitterion ⇌ NAD(+) + 2 L-glutamate  (intracellular)
   Genes: RHE_CH03277 or RHE_CH03565 or RHE_CH03566 or RHE_CH02998 or RHE_CH04105 or RHE_PC00186 or RHE_CH00758 or MetaCyc_GJJ0_5136_MONOMER or MetaCyc_GJJ0_3581_MONOMER

4. L-glutamate:NAD+ oxidoreductase (deaminating), EC 1.4.1.2, 1.4.1.3, 1.4.1.4
   H2O + NAD(+) + L-glutamate ⇌ H(+) + NADH(2-) + NH4(+) + 2-oxoglutarate  (intracellular)
   Genes: RHE_CH04105 or RHE_CH02998 or RHE_CH03277 or RHE_CH03565 or RHE_CH03566 or RHE_PC00186 or MetaCyc_GJJ0_4123_MONOMER

5. L-Glutamate:NADP+ oxidoreductase (deaminating), EC 1.4.1.13, 1.4.1.2, 1.4.1.3, 1.4.1.4
   H2O + NADP(+) + L-glutamate ⇌ H(+) + NH4(+) + 2-oxoglutarate + NADPH  (intracellular)
   Genes: RHE_CH02998 or RHE_CH03277 or RHE_CH03565 or RHE_CH03566 or RHE_CH04105 or RHE_PC00186 or MetaCyc_GJJ0_5136_MONOMER or MetaCyc_GJJ0_3581_MONOMER or MetaCyc_GJJ0_3580_MONOMER

6. L-glutamate:ferredoxin oxidoreductase (transaminating), EC 1.4.7.1
   2 H(+) + 2 reduced ferredoxin + 2-oxoglutarate + L-glutamine zwitterion ⇌ 2 oxidized ferredoxin + 2 L-glutamate  (intracellular)
   Genes: MetaCyc_GJJ0_5136_MONOMER or MetaCyc_GJJ0_3581_MONOMER

7. Ammonia:ferredoxin oxidoreductase, EC 1.7.7.1
   7 H(+) + nitrite + 6 reduced ferredoxin ⇌ NH4(+) + 6 oxidized ferredoxin + 2 H2O  (intracellular)
   Genes: RHE_CH01960 or RHE_CH01781 or RHE_CH01782 or MetaCyc_GJJ0_1971_MONOMER

8. reduced ferredoxin:dinitrogen oxidoreductase (ATP-hydrolysing), EC 1.18.6.1
   8 H(+) + 8 reduced ferredoxin + 16 H2O + 16 ATP + dinitrogen ⇌ 2 NH4(+) + 8 oxidized ferredoxin + 16 ADP + 16 phosphate + H2  (intracellular)
   Genes: RHE_PD00200 or RHE_PD00201 or RHE_PD00202 or RHE_PD00223 or RHE_PD00260 or RHE_PD00306 or RHE_PD00307 or RHE_PD00308 or MetaCyc_GJJ0_5396_MONOMER or MetaCyc_GJJ0_5397_MONOMER or MetaCyc_GJJ0_5523_MONOMER or MetaCyc_GJJ0_5524_MONOMER

9. nitrite:ferredoxin oxidoreductase, EC 1.7.7.2
   nitrite + 2 oxidized ferredoxin + H2O ⇌ 2 reduced ferredoxin + nitrate  (intracellular)
   Genes: RHE_CH01780 or MetaCyc_GJJ0_4670_MONOMER or MetaCyc_GJJ0_1791_MONOMER or MetaCyc_GJJ0_3124_MONOMER

10. nitrite:acceptor oxidoreductase, EC 1.7.99.4
   nitrite + H2O + an oxidized electron acceptor ⇌ nitrate + AH2  (intracellular)
   Genes: RHE_CH01780 or MetaCyc_GJJ0_4670_MONOMER or MetaCyc_GJJ0_1791_MONOMER or MetaCyc_GJJ0_3124_MONOMER

11. nitrite:NAD+ oxidoreductase, EC 1.17.3.2, 1.7.1.1, 1.7.1.2
   H(+) + NADH(2-) + nitrate ⇌ nitrite + H2O + NAD(+)  (intracellular)
   Genes: RHE_CH01780

12. NIRBD-RXN.c, EC 1.6.6.-, 1.7.1.4
   5 H(+) + 3 NADH(2-) + nitrite ⇌ NH4(+) + 2 H2O + 3 NAD(+)  (intracellular)
   Genes: RHE_CH01781 or RHE_CH01782 or RHE_CH01960

13. nitrous-oxide:NAD+ oxidoreductase, EC 1.7.1.14, 1.7.2.5, 1.7.99.7
   H2O + dinitrogen oxide + NAD(+) ⇌ H(+) + NADH(2-) + 2 nitric oxide  (intracellular)
   Genes: RHE_PF00515 or RHE_PF00516

14. nitric-oxide:ferricytochrome-c oxidoreductase, EC 1.7.2.1
   H2O + nitric oxide + ferricytochrome c ⇌ H(+) + nitrite + ferrocytochrome c  (intracellular)
   Genes: RHE_PF00525

15. nitrous-oxide:ferricytochrome-c oxidoreductase, EC 1.7.2.5
   H2O + 2 ferricytochrome c + dinitrogen oxide ⇌ 2 H(+) + 2 nitric oxide + 2 ferrocytochrome c  (intracellular)
   Genes: RHE_PF00515 or RHE_PF00516

16. ammonia:ferricytochrome-c oxidoreductase, EC 1.7.2.2
   6 H(+) + nitrite + 6 ferrocytochrome c ⇌ NH4(+) + 2 H2O + 6 ferricytochrome c  (intracellular)
   Genes: RHE_CH01781 or RHE_CH01782 or RHE_CH01960

17. Nitrite reductase (NAD(P)H), EC 1.7.1.4
   5 H(+) + nitrite + 3 NADPH ⇌ NH4(+) + 2 H2O + 3 NADP(+)  (intracellular)
   Genes: RHE_CH01781 or RHE_CH01782 or RHE_CH01960 or MetaCyc_GJJ0_4669_MONOMER or MetaCyc_GJJ0_1792_MONOMER or MetaCyc_GJJ0_1793_MONOMER

18. nitrite:NADP+ oxidoreductase, EC 1.7.1.1, 1.7.1.2, 1.7.1.3
   H(+) + nitrate + NADPH ⇌ nitrite + H2O + NADP(+)  (intracellular)
   Genes: RHE_CH01780 or MetaCyc_GJJ0_4670_MONOMER or MetaCyc_GJJ0_1791_MONOMER or MetaCyc_GJJ0_3124_MONOMER

19. nitrous-oxide:NADP+ oxidoreductase, EC 1.7.1.14, 1.7.2.5
   H2O + NADP(+) + dinitrogen oxide ⇌ H(+) + 2 nitric oxide + NADPH  (intracellular)
   Genes: RHE_PF00515 or RHE_PF00516 or MetaCyc_GJJ0_4658_MONOMER or MetaCyc_GJJ0_4659_MONOMER or MetaCyc_GJJ0_4660_MONOMER or MetaCyc_GJJ0_4661_MONOMER or MetaCyc_GJJ0_4662_MONOMER

20. nitric-oxide:oxidized azurin oxidoreductase, EC 1.7.2.1
   H2O + nitric oxide + an oxidized azurin ⇌ H(+) + nitrite + a reduced azurin  (intracellular)
   Genes: RHE_PF00525

21. ethylnitronate:oxygen 2-oxidoreductase (nitrite-forming), EC 1.13.12.16
   H(+) + nitrite + H2O + flavin mononucleotide + acetaldehyde ⇌ FMNH2 + nitroethane + dioxygen  (intracellular)
   Genes: RHE_CH00505 or RHE_PF00539

22. R09808, EC 1.7.1.14
   dinitrogen oxide + dinitrogen ⇌ hydrogen azide + nitric oxide  (intracellular)
   Genes: RHE_PF00515 or RHE_PF00516

23. R09809, EC 1.7.1.14
   H2O + dinitrogen oxide ⇌ NH4(+) + nitric oxide  (intracellular)
   Genes: RHE_PF00515 or RHE_PF00516

24. Reduced flavodoxin:dinitrogen oxidoreductase (ATP-hydrolysing), EC 1.19.6.1
   H2O + ATP + 6 a reduced flavodoxin + dinitrogen ⇌ 2 NH4(+) + 6 an oxidized flavodoxin + ADP + phosphate  (intracellular)
   Genes: RHE_PD00200 or RHE_PD00201 or RHE_PD00202 or RHE_PD00260 or RHE_PD00306 or RHE_PD00307 or RHE_PD00308 or RHE_PD00223

25. Carbon-dioxide:ammonia ligase (ADP-forming,carbamate-phosphorylating), EC 6.3.4.16
   3 H(+) + carbamoyl phosphate(2-) + 2 ADP + phosphate ⇌ CO(2) + NH4(+) + H2O + 2 ATP  (intracellular)
   Genes: MetaCyc_GJJ0_1528_MONOMER

26. carbonate hydro-lyase (carbon-dioxide-forming), EC 1.6.5.4, 4.2.1.1
   H(+) + bicarbonate ⇌ CO(2) + H2O  (intracellular)
   Genes: RHE_CH01064 or RHE_CH04103 or RHE_PD00192 or MetaCyc_GJJ0_1073_MONOMER or MetaCyc_GJJ0_4121_MONOMER or MetaCyc_GJJ0_5387_MONOMER

27. Formamide amidohydrolase, EC 3.5.1.49
   formamide + H2O ⇌ NH4(+) + formate  (intracellular)
   Genes: MetaCyc_GJJ0_6086_MONOMER

Genes: RHE_CH03277, RHE_CH03565, RHE_CH03566, RHE_CH02998, RHE_CH04105, RHE_PC00186, RHE_CH00758, MetaCyc_GJJ0_5136_MONOMER, MetaCyc_GJJ0_3581_MONOMER, MetaCyc_GJJ0_3580_MONOMER, MetaCyc_GJJ0_4123_MONOMER, RHE_CH00706, RHE_CH01315, RHE_CH02102, RHE_CH02886, RHE_CH03104, RHE_PE00418, RHE_CH02311, MetaCyc_GJJ0_5135_MONOMER, MetaCyc_GJJ0_712_MONOMER, MetaCyc_GJJ0_1324_MONOMER, MetaCyc_GJJ0_2113_MONOMER, MetaCyc_GJJ0_2899_MONOMER, MetaCyc_GJJ0_3118_MONOMER, RHE_CH01780, MetaCyc_GJJ0_4670_MONOMER, MetaCyc_GJJ0_1791_MONOMER, MetaCyc_GJJ0_3124_MONOMER, RHE_CH00505, RHE_PF00539, RHE_CH01781, RHE_CH01782, RHE_CH01960, MetaCyc_GJJ0_4669_MONOMER, MetaCyc_GJJ0_1792_MONOMER, MetaCyc_GJJ0_1793_MONOMER, MetaCyc_GJJ0_1971_MONOMER, RHE_PF00525, RHE_PD00200, RHE_PD00201, RHE_PD00202, RHE_PD00223, RHE_PD00260, RHE_PD00306, RHE_PD00307, RHE_PD00308, MetaCyc_GJJ0_5396_MONOMER, MetaCyc_GJJ0_5397_MONOMER, MetaCyc_GJJ0_5523_MONOMER, MetaCyc_GJJ0_5524_MONOMER, RHE_CH01064, RHE_CH04103, RHE_PD00192, MetaCyc_GJJ0_1073_MONOMER, MetaCyc_GJJ0_4121_MONOMER, MetaCyc_GJJ0_5387_MONOMER, RHE_PF00515, RHE_PF00516, MetaCyc_GJJ0_4658_MONOMER, MetaCyc_GJJ0_4659_MONOMER, MetaCyc_GJJ0_4660_MONOMER, MetaCyc_GJJ0_4661_MONOMER, MetaCyc_GJJ0_4662_MONOMER, MetaCyc_GJJ0_1528_MONOMER, MetaCyc_GJJ0_6086_MONOMER

Subsystem: Nitrogen metabolism